209053.3 (emmamglass/ProbioticsAndWomensHealth): Pentose and glucuronate interconversions
Organism: Capnocytophaga sp. ChDC OS43
3 reactions and 3 genes.
The model file names no subsystems; reactions are grouped by the subsystem or pathway that their identifiers have in BiGG, VMH, KEGG or MetaCyc, so a group may be only a fragment of its pathway.
Gene identifiers with a prefix, such as myr:MYRA21_3191, appear to be sequence matches in KEGG and can belong to other species.

1. L-ribulose-5-phosphate 4-epimerase, EC 5.1.3.4
   L-ribulose-5-phosphate ⇌ D-Xylulose5-phosphate  (cytosol)
   Genes: myr:MYRA21_3191

2. 2-Dehydro-3-deoxy-D-gluconate:NAD+ 5-oxidoreductase, EC 1.1.1.125, 1.1.1.127
   2-keto-3-deoxygluconate + NAD ⇌ 2,5-Diketo-3-deoxy-D-gluconate + NADH + H+  (cytosol)
   Genes: rpj:N234_11265

3. beta-D-glucuronoside glucuronosohydrolase, EC 3.2.1.31
   Glucuronide + H2O ⇌ Alcohol + beta-D-Glucuronic acid  (cytosol)
   Genes: sze:AW14_13440

Genes: myr:MYRA21_3191, rpj:N234_11265, sze:AW14_13440